One subsystem of AGORA2 Klebsiella pneumoniae VAKPC252, a genome-scale metabolic model of Klebsiella pneumoniae VAKPC252, version 2.01: 3 reactions and 11 genes.
Reactions are grouped by the subsystem they have in other AGORA2 strains.

- Geranyl diphosphate + H2O <-> (3R)-Linalool + Diphosphate in the cytoplasm. geranyl-diphosphate diphosphate-lyase [(3R)-linalool-forming], encoded by WP_020314775.1 or HK40_RS03715.
- H2O + NAD+ + trans-Citral <-> Geranic acid + 2 H+ + NADH in the cytoplasm. geranial:NAD+ oxidoreductase, encoded by WP_002913227.1 or WP_002920570.1 or HK40_RS05890 or HK40_RS10950 or WP_002905425.1.
- 3-Hydroxy-5-methylhex-4-enoyl-CoA + NAD+ <-> 5-Methyl-3-oxo-4-hexenoyl-CoA + H+ + NADH in the cytoplasm. 3-hydroxy-5-methylhex-4-enoyl-CoA:NAD+ oxidoreductase, encoded by WP_071526697.1 or HK40_RS01375 or HK40_RS19500 or HK40_RS20775.

Subsystem: Geraniol degradation